Cardiolipin Biosynthesis CL(18:1(9Z)/18:2(9Z,12Z)/20:0/20:1(13Z)) (SMP0081640, PW082656)

Organism: Arabidopsis thaliana
Category: Metabolite Pathway / Metabolic

Summary:
Cardiolipin (CL) is an important component of the inner mitochondrial membrane, and it is essential for the optimal function of numerous enzymes that are involved in mitochondrial energy metabolism (Wikipedia). Cardiolipin biosynthesis occurs mainly in the mitochondria. All membrane-localized enzymes are coloured dark green in the image. First, dihydroxyacetone phosphate (or glycerone phosphate) from glycolysis is used by the chloroplastic enzyme glycerol-3-phosphate dehydrogenase [NAD(+)] to synthesize sn-glycerol 3-phosphate. Second, the mitochondrial enzyme glycerol-3-phosphate acyltransferase esterifies an acyl-group to the sn-1 position of sn-glycerol 3-phosphate to form 1-acyl-sn-glycerol 3-phosphate (lysophosphatidic acid or LPA). Third, the enzyme 1-acyl-sn-glycerol-3-phosphate acyltransferase converts LPA into phosphatidic acid (PA or 1,2-diacyl-sn-glycerol 3-phosphate) by esterifying an acyl-group to the sn-2 position of the glycerol backbone. PA is then transferred to the inner mitochondrial membrane to continue cardiolipin synthesis. Fourth, magnesium-dependent phosphatidate cytidylyltransferase catalyzes the conversion of PA into CDP-diacylglycerol. Fifth, CDP-diacylglycerol--glycerol-3-phosphate 3-phosphatidyltransferase synthesizes phosphatidylglycerophosphate (PGP). Sixth, phosphatidylglycerophosphatase and protein-tyrosine phosphatase dephosphorylates PGP to form phosphatidylglycerol (PG). Last, cardiolipin synthase catalyzes the synthesis of cardiolipin by transferring a phosphatidyl group from a second CDP-diacylglycerol to PG. It requires a divalent metal cation cofactor.

Reactions and transport:
1. NADH + Dihydroxyacetone phosphate + Hydrogen Ion => NAD + Glycerol 3-phosphate; enzyme: Glycerol-3-phosphate dehydrogenase [NAD(+)], chloroplastic (DHAPRD)
2. Oleoyl-CoA + Glycerol 3-phosphate => Coenzyme A + LPA(18:1(9Z)/0:0); enzyme: glycerol-3-phosphate acyltransferase 1 (GPAT1)
3. Linoleoyl-CoA + LPA(18:1(9Z)/0:0) => Coenzyme A + PA(18:1(9Z)/18:2(9Z,12Z)); enzyme: 1-acyl-sn-glycerol-3-phosphate acyltransferase 3 (LPAT3)
4. Transport: PA(18:1(9Z)/18:2(9Z,12Z)) [Mitochondrial Outer Membrane] => PA(18:1(9Z)/18:2(9Z,12Z)) [Mitochondrial Inner Membrane]
5. Cytidine triphosphate + PA(18:1(9Z)/18:2(9Z,12Z)) => CDP-DG(18:1(9Z)/18:2(9Z,12Z)) + Pyrophosphate; enzyme: Phosphatidate cytidylyltransferase 1 (CDS1); EC 2.7.7.41
6. CDP-DG(18:1(9Z)/18:2(9Z,12Z)) + Glycerol 3-phosphate => Cytidine monophosphate + PGP(18:1(9Z)/18:2(9Z,12Z)); enzyme: CDP-diacylglycerol--glycerol-3-phosphate 3-phosphatidyltransferase 1, chloroplastic (PGP1); EC 2.7.8.5
7. Water + PGP(18:1(9Z)/18:2(9Z,12Z)) => PG(18:1(9Z)/18:2(9Z,12Z)) + Phosphate; enzyme: Putative dual specificity protein phosphatase DSP8 (AT2G35680)
8. PG(18:1(9Z)/18:2(9Z,12Z)) + CDP-DG(20:0/20:1(13Z)) => Cytidine monophosphate + CL(18:1(9Z)/18:2(9Z,12Z)/20:0/20:1(13Z)); enzyme: Cardiolipin synthase (CMP-forming), mitochondrial (CLS)

Linked pathways:
Glycolysis via Dihydroxyacetone phosphate

Proteins:
Cardiolipin synthase (CMP-forming), mitochondrial (CLS, Q93YW7); Phosphatidate cytidylyltransferase 1 (CDS1, O04928); 1-acyl-sn-glycerol-3-phosphate acyltransferase 3 (LPAT3, Q9SYC8); Putative dual specificity protein phosphatase DSP8 (AT2G35680, Q9ZQP1); glycerol-3-phosphate acyltransferase 1 (GPAT1, Q9SHJ5); CDP-diacylglycerol--glycerol-3-phosphate 3-phosphatidyltransferase 1, chloroplastic (PGP1, O80952); Glycerol-3-phosphate dehydrogenase [NAD(+)] 1, chloroplastic (DHAPRD, Q9SCX9)

Metabolites:
CDP-DG(18:1(9Z)/18:2(9Z,12Z)); CDP-DG(20:0/20:1(13Z)); CL(18:1(9Z)/18:2(9Z,12Z)/20:0/20:1(13Z)); Coenzyme A; Cytidine monophosphate; Cytidine triphosphate; Dihydroxyacetone phosphate; Glycerol 3-phosphate; Hydrogen Ion; LPA(18:1(9Z)/0:0); Linoleoyl-CoA; NAD; NADH; Oleoyl-CoA; PA(18:1(9Z)/18:2(9Z,12Z)); PG(18:1(9Z)/18:2(9Z,12Z)); PGP(18:1(9Z)/18:2(9Z,12Z)); Phosphate; Pyrophosphate; Water

References:
PMID 22409430, PMID 22303259, PMID 9628582, PMID 27862469, PMID 14593172, PMID 12897259, PMID 11130712, PMID 14993207, PMID 9085581, PMID 12068104, PMID 10617197